1950698.0 (lanl/friendlyNets): Pyruvate metabolism
Organism: Bacteroidales bacterium UBA6428
7 reactions and 9 genes.
The model file names no subsystems; reactions are grouped by the subsystem or pathway that their identifiers have in BiGG, VMH, KEGG or MetaCyc, so a group may be only a fragment of its pathway.

1. phosphate:oxaloacetate carboxy-lyase (adding phosphate;phosphoenolpyruvate-forming) (rxn00251_c0), EC 4.1.1.31
   Phosphate + Oxaloacetate + H+ ⇌ H2O + CO2 + Phosphoenolpyruvate  (cytosol)
   Genes: MDA3823635.1

2. (R)-Lactate:NAD+ oxidoreductase (rxn00500_c0), EC 1.1.1.28
   D-Lactate + NAD ⇌ NADH + Pyruvate + H+  (cytosol)
   Genes: MDA3821130.1

3. (S)-Lactate:ferricytochrome-c 2-oxidoreductase (rxn00145_c0), EC 1.1.2.3
   2 Cytochrome c3+ + L-Lactate ⇌ 2 Cytochrome c2+ + Pyruvate + 2 H+  (cytosol)
   Genes: MDA3822719.1

4. ATP:pyruvate,phosphate phosphotransferase (rxn00151_c0), EC 2.7.9.1
   ATP + Phosphate + Pyruvate → PPi + AMP + Phosphoenolpyruvate + 2 H+  (cytosol)
   Genes: MDA3822862.1 or MDA3823841.1

5. (S)-lactaldehyde:NAD+ oxidoreductase (rxn01053_c0), EC 1.2.1.-, 1.2.1.21, 1.2.1.22
   L-Lactaldehyde + H2O + NAD ⇌ NADH + 2 H+ + L-Lactate  (cytosol)
   Genes: MDA3821123.1

6. (S)-Malate:NADP+ oxidoreductase(oxaloacetate-decarboxylating) (rxn00161_c0), EC 1.1.1.40
   NADP + L-Malate → NADPH + CO2 + Pyruvate  (cytosol)
   Genes: MDA3822297.1

7. Acetyl-CoA:formate C-acetyltransferase (rxn00157_c0), EC 2.3.1.54
   Acetyl-CoA + Formate → CoA + Pyruvate  (cytosol)
   Genes: MDA3822853.1 or MDA3822154.1